Nitrogen metabolism in Salmonella enterica subsp enterica serovar Enteritidis str 22510 1
Subsystem of AGORA2 Salmonella enterica subsp enterica serovar Enteritidis str 22510 1, a genome-scale metabolic model of Salmonella enterica subsp enterica serovar Enteritidis str 22510 1, version 2.01. It holds 3 reactions and 2 genes.

reaction | equation | compartment | EC | gene rule | PMID
nitric oxide dioxygenase | NADH + 2 Nitric oxide + 2 O2 => H+ + NAD+ + 2 Nitrate | cytosol | 1.14.12.17 | 926037.3.673_88.peg | -
nitric oxide dioxygenase | NADPH + 2 Nitric oxide + 2 O2 => H+ + NADP+ + 2 Nitrate | cytosol | 1.14.12.17 | 926037.3.673_88.peg | -
Ureidoglycolate hydrolase | H2O + 2 H+ + (-)-Ureidoglycolate => CO2 + glyoxylate + 2 Ammonium | cytosol | 3.5.3.19 | SEEE5101_RS31440 | -